Carbon metabolism - Methanohalophilus portucalensis
KEGG pathway mpot01200
Organism: Methanohalophilus portucalensis (Prokaryotes > Archaea > Methanobacteriota > Methanohalophilus)
Genes are placed on KEGG's reference pathway by orthology. The organism may not use every step.
Class: Pathway map

Carbon metabolism is the most basic aspect of life. This map presents an overall view of central carbon metabolism, where the number of carbons is shown for each compound denoted by a circle, excluding a cofactor (CoA, CoM, THF, or THMPT) that is replaced by an asterisk. The map contains carbon utilization pathways of glycolysis (map00010), pentose phosphate pathway (map00030), and citrate cycle (map00020), and six known carbon fixation pathways (map00710 and map00720) as well as some pathways of methane metabolism (map00680). The six carbon fixation pathways are: (1) reductive pentose phosphate cycle (Calvin cycle) in plants and cyanobacteria that perform oxygenic photosynthesis, (2) reductive citrate cycle in photosynthetic green sulfur bacteria and some chemolithoautotrophs, (3) 3-hydroxypropionate bi-cycle in photosynthetic green nonsulfur bacteria, two variants of 4-hydroxybutyrate pathways in Crenarchaeota called (4) hydroxypropionate-hydroxybutyrate cycle and (5) dicarboxylate-hydroxybutyrate cycle, and (6) reductive acetyl-CoA pathway in methanogenic bacteria.

## Methanogenesis, CO2 => methane (module M00567, complete in this genome)
Step 1: CO2 <=> Formylmethanofuran. Formylmethanofuran + 2 Oxidized ferredoxin + H2O <=> Methanofuran + 2 Reduced ferredoxin + CO2 + 2 H+ (R03015, EC 1.2.7.12). Catalysed by formylmethanofuran dehydrogenase subunit A: BKM01_03445; formylmethanofuran dehydrogenase subunit B: BKM01_03430, BKM01_08645; formylmethanofuran dehydrogenase subunit C: BKM01_03440; formylmethanofuran dehydrogenase subunit D: BKM01_03435, BKM01_08650; 4Fe-4S ferredoxin: BKM01_03450, BKM01_08620; 4Fe-4S ferredoxin: BKM01_08640; formylmethanofuran dehydrogenase subunit E: BKM01_03455, BKM01_07955.
Step 2: Formylmethanofuran => 5-Formyl-5,6,7,8-tetrahydromethanopterin. Formylmethanofuran + 5,6,7,8-Tetrahydromethanopterin <=> Methanofuran + 5-Formyl-5,6,7,8-tetrahydromethanopterin (R03390, EC 2.3.1.101). Catalysed by formylmethanofuran--tetrahydromethanopterin N-formyltransferase: BKM01_10405.
Step 3: 5-Formyl-5,6,7,8-tetrahydromethanopterin <=> 5,10-Methenyltetrahydromethanopterin. 5,10-Methenyltetrahydromethanopterin + H2O <=> 5-Formyl-5,6,7,8-tetrahydromethanopterin + H+ (R03464, EC 3.5.4.27). Catalysed by methenyltetrahydromethanopterin cyclohydrolase: BKM01_08510.
Step 4: 5,10-Methenyltetrahydromethanopterin => 5,10-Methylenetetrahydromethanopterin. 5,10-Methylenetetrahydromethanopterin + Coenzyme F420 + H+ <=> 5,10-Methenyltetrahydromethanopterin + Reduced coenzyme F420 (R04456, EC 1.5.98.1). Catalysed by methylenetetrahydromethanopterin dehydrogenase: BKM01_09905.
Step 5: 5,10-Methylenetetrahydromethanopterin => 5-Methyl-5,6,7,8-tetrahydromethanopterin. 5,10-Methylenetetrahydromethanopterin + Reduced coenzyme F420 <=> 5-Methyl-5,6,7,8-tetrahydromethanopterin + Coenzyme F420 (R04464, EC 1.5.98.2). Catalysed by 5,10-methylenetetrahydromethanopterin reductase: BKM01_02375.
Step 6: 5-Methyl-5,6,7,8-tetrahydromethanopterin + Coenzyme M => 2-(Methylthio)ethanesulfonate. 5-Methyl-5,6,7,8-tetrahydromethanopterin + Coenzyme M + 2 Sodium cation(side 1) <=> 5,6,7,8-Tetrahydromethanopterin + 2-(Methylthio)ethanesulfonate + 2 Sodium cation(side 2) (R04347, EC 7.2.1.4). Catalysed by tetrahydromethanopterin S-methyltransferase subunit A: BKM01_00895, BKM01_06960; tetrahydromethanopterin S-methyltransferase subunit B: BKM01_00900; tetrahydromethanopterin S-methyltransferase subunit C: BKM01_00905; tetrahydromethanopterin S-methyltransferase subunit D: BKM01_00910; tetrahydromethanopterin S-methyltransferase subunit E: BKM01_00915; tetrahydromethanopterin S-methyltransferase subunit F: BKM01_00890; tetrahydromethanopterin S-methyltransferase subunit G: BKM01_00885; tetrahydromethanopterin S-methyltransferase subunit H: BKM01_00880, BKM01_06965.
Step 7: 2-(Methylthio)ethanesulfonate + Coenzyme B => Methane + Coenzyme M 7-mercaptoheptanoylthreonine-phosphate heterodisulfide. Coenzyme B + 2-(Methylthio)ethanesulfonate <=> Coenzyme M 7-mercaptoheptanoylthreonine-phosphate heterodisulfide + Methane (R04541, EC 2.8.4.1). Catalysed by methyl-coenzyme M reductase alpha subunit: BKM01_08085; methyl-coenzyme M reductase beta subunit: BKM01_08105; methyl-coenzyme M reductase gamma subunit: BKM01_08090.
Step 8: Coenzyme M 7-mercaptoheptanoylthreonine-phosphate heterodisulfide => Coenzyme B + Coenzyme M. Coenzyme B + Coenzyme M + 2 Oxidized ferredoxin <=> Coenzyme M 7-mercaptoheptanoylthreonine-phosphate heterodisulfide + 2 Reduced ferredoxin + 2 H+ (R11931, EC 1.8.7.3). Catalysed by heterodisulfide reductase subunit A2: BKM01_08625; heterodisulfide reductase subunit B2: BKM01_00870; heterodisulfide reductase subunit C2: BKM01_00865; heterodisulfide reductase subunit A1: BKM01_07030; heterodisulfide reductase subunit B1: BKM01_07040; heterodisulfide reductase subunit C1: BKM01_07035. Alternatively: Coenzyme M 7-mercaptoheptanoylthreonine-phosphate heterodisulfide + Dihydromethanophenazine <=> Coenzyme B + Coenzyme M + Methanophenazine (R04540, EC 1.8.98.1). Catalysed by heterodisulfide reductase subunit D: BKM01_08210, BKM01_08800; heterodisulfide reductase subunit E: BKM01_08205. Alternatively: Coenzyme B + Coenzyme M + 2 Coenzyme F420 + 2 Reduced ferredoxin + 2 H+ <=> Coenzyme M 7-mercaptoheptanoylthreonine-phosphate heterodisulfide + 2 Reduced coenzyme F420 + 2 Oxidized ferredoxin (R11928, EC 1.8.98.4). Catalysed by heterodisulfide reductase subunit A2: BKM01_08625; heterodisulfide reductase subunit B2: BKM01_00870; heterodisulfide reductase subunit C2: BKM01_00865. Alternatively: Coenzyme B + Coenzyme M + 2 Reduced ferredoxin + 2 H+ <=> Coenzyme M 7-mercaptoheptanoylthreonine-phosphate heterodisulfide + 2 Oxidized ferredoxin + 2 Hydrogen (R11943, EC 1.8.98.5). Catalysed by heterodisulfide reductase subunit A2: BKM01_08625; heterodisulfide reductase subunit B2: BKM01_00870; heterodisulfide reductase subunit C2: BKM01_00865. Alternatively: Coenzyme B + Coenzyme M + 2 Reduced ferredoxin + 2 CO2 + 2 H+ <=> Coenzyme M 7-mercaptoheptanoylthreonine-phosphate heterodisulfide + 2 Oxidized ferredoxin + 2 Formate (R11944, EC 1.8.98.6). Catalysed by heterodisulfide reductase subunit A2: BKM01_08625; heterodisulfide reductase subunit B2: BKM01_00870; heterodisulfide reductase subunit C2: BKM01_00865.

## Glycolysis (Embden-Meyerhof pathway), glucose => pyruvate (module M00001, complete in this genome)
Step 1: alpha-D-Glucose => alpha-D-Glucose 6-phosphate. alpha-D-Glucose + ADP <=> alpha-D-Glucose 6-phosphate + AMP (R09085, EC 2.7.1.147). Catalysed by ADP-dependent phosphofructokinase/glucokinase: BKM01_01570, BKM01_01575.
Step 2: alpha-D-Glucose 6-phosphate <=> D-Fructose 6-phosphate (R13199, EC 5.3.1.9). Catalysed by glucose-6-phosphate isomerase, archaeal: BKM01_00765.
Step 3: D-Fructose 6-phosphate => D-Fructose 1,6-bisphosphate. ADP + D-Fructose 6-phosphate <=> AMP + D-Fructose 1,6-bisphosphate (R05805, EC 2.7.1.146). Catalysed by ADP-dependent phosphofructokinase/glucokinase: BKM01_01570, BKM01_01575.
Step 4: D-Fructose 1,6-bisphosphate <=> Glycerone phosphate + D-Glyceraldehyde 3-phosphate (R01068, EC 4.1.2.13). Catalysed by fructose-bisphosphate aldolase, class II: BKM01_05825; fructose-bisphosphate aldolase / 2-amino-3,7-dideoxy-D-threo-hept-6-ulosonate synthase: BKM01_06045, BKM01_09850.
Step 5: Glycerone phosphate <=> D-Glyceraldehyde 3-phosphate. D-Glyceraldehyde 3-phosphate <=> Glycerone phosphate (R01015, EC 5.3.1.1). Catalysed by triosephosphate isomerase (TIM): BKM01_06015.
Step 6: D-Glyceraldehyde 3-phosphate <=> 3-Phospho-D-glyceroyl phosphate. D-Glyceraldehyde 3-phosphate + Orthophosphate + NAD+ <=> 3-Phospho-D-glyceroyl phosphate + NADH + H+ (R01061, EC 1.2.1.59). Catalysed by glyceraldehyde-3-phosphate dehydrogenase (NAD(P)+) (phosphorylating): BKM01_03985. Alternatively: D-Glyceraldehyde 3-phosphate + Orthophosphate + NADP+ <=> 3-Phospho-D-glyceroyl phosphate + NADPH + H+ (R01063, EC 1.2.1.59). Catalysed by glyceraldehyde-3-phosphate dehydrogenase (NAD(P)+) (phosphorylating): BKM01_03985.
Step 7: 3-Phospho-D-glyceroyl phosphate <=> 3-Phospho-D-glycerate. ATP + 3-Phospho-D-glycerate <=> ADP + 3-Phospho-D-glyceroyl phosphate (R01512, EC 2.7.2.3). Catalysed by phosphoglycerate kinase: BKM01_01540.
Step 8: 3-Phospho-D-glycerate <=> 2-Phospho-D-glycerate. 2-Phospho-D-glycerate <=> 3-Phospho-D-glycerate (R01518, EC 5.4.2.12). Catalysed by 2,3-bisphosphoglycerate-independent phosphoglycerate mutase: BKM01_00530; 2,3-bisphosphoglycerate-independent phosphoglycerate mutase: BKM01_05955.
Step 9: 2-Phospho-D-glycerate <=> Phosphoenolpyruvate. 2-Phospho-D-glycerate <=> Phosphoenolpyruvate + H2O (R00658, EC 4.2.1.11). Catalysed by enolase 1/2/3: BKM01_10200.
Step 10: Phosphoenolpyruvate => Pyruvate. ATP + Pyruvate <=> ADP + Phosphoenolpyruvate (R00200, EC 2.7.1.40). Catalysed by pyruvate kinase: BKM01_08795.

## Methanogenesis, acetate => methane (module M00357, complete in this genome)
Step 1: Acetate <=> Acetyl phosphate. Reaction R00315. No gene is listed for this step.
Step 2: Acetyl phosphate <=> Acetyl-CoA. Reaction R00230. No gene is listed for this step.
  Alternative to steps 1-2: Acetate => Acetyl-CoA. ATP + Acetate + CoA <=> AMP + Diphosphate + Acetyl-CoA (R00235, EC 6.2.1.1). Catalysed by acetyl-CoA synthetase: BKM01_03050, BKM01_04775.
Step 3: Acetyl-CoA => 5-Methyl-5,6,7,8-tetrahydromethanopterin. Acetyl-CoA + 5,6,7,8-Tetrahydromethanopterin <=> CoA + 5-Methyl-5,6,7,8-tetrahydromethanopterin + CO (R09096). Catalysed by acetyl-CoA decarbonylase/synthase, CODH/ACS complex subunit beta: BKM01_03940; acetyl-CoA decarbonylase/synthase, CODH/ACS complex subunit delta: BKM01_03930; acetyl-CoA decarbonylase/synthase, CODH/ACS complex subunit gamma: BKM01_03925.
Step 4: 5-Methyl-5,6,7,8-tetrahydromethanopterin + Coenzyme M => 2-(Methylthio)ethanesulfonate. Reaction R04347 (BKM01_00895, BKM01_06960, BKM01_00900, BKM01_00905, BKM01_00910, BKM01_00915, BKM01_00890, BKM01_00885, BKM01_00880, BKM01_06965), as in step 6 of module M00567.
Step 5: 2-(Methylthio)ethanesulfonate + Coenzyme B => Methane + Coenzyme M 7-mercaptoheptanoylthreonine-phosphate heterodisulfide. Reaction R04541 (BKM01_08085, BKM01_08105, BKM01_08090), as in step 7 of module M00567.
Step 6: Coenzyme M 7-mercaptoheptanoylthreonine-phosphate heterodisulfide => Coenzyme B + Coenzyme M. Reaction R11931 (BKM01_08625, BKM01_00870, BKM01_00865, BKM01_07030, BKM01_07040, BKM01_07035), as in step 8 of module M00567. Alternatively: Reaction R04540 (BKM01_08210, BKM01_08800, BKM01_08205), as in step 8 of module M00567. Alternatively: Reaction R11928 (BKM01_08625, BKM01_00870, BKM01_00865), as in step 8 of module M00567. Alternatively: Reaction R11943 (BKM01_08625, BKM01_00870, BKM01_00865), as in step 8 of module M00567. Alternatively: Reaction R11944 (BKM01_08625, BKM01_00870, BKM01_00865), as in step 8 of module M00567.

## Methanogenesis, methylamine/dimethylamine/trimethylamine => methane (module M00563, complete in this genome)
Step 1: Methylamine => 2-(Methylthio)ethanesulfonate. Methylamine + Coenzyme M <=> Ammonia + 2-(Methylthio)ethanesulfonate (R09998, EC 2.1.1.247, 2.1.1.248). Catalysed by [methyl-Co(III) methylamine-specific corrinoid protein]:coenzyme M methyltransferase: BKM01_06280; methylamine---corrinoid protein Co-methyltransferase: BKM01_02925, BKM01_04010, BKM01_08585; monomethylamine corrinoid protein: BKM01_04005, BKM01_08505.
Step 2: New starting compound: Dimethylamine => 2-(Methylthio)ethanesulfonate. Dimethylamine + Coenzyme M <=> 2-(Methylthio)ethanesulfonate + Methylamine (R09999, EC 2.1.1.247). Catalysed by [methyl-Co(III) methylamine-specific corrinoid protein]:coenzyme M methyltransferase: BKM01_06280; dimethylamine corrinoid protein: BKM01_01405, BKM01_07475.
Step 3: New starting compound: Trimethylamine => 2-(Methylthio)ethanesulfonate. Trimethylamine + Coenzyme M <=> 2-(Methylthio)ethanesulfonate + Dimethylamine (R09124, EC 2.1.1.247). Catalysed by [methyl-Co(III) methylamine-specific corrinoid protein]:coenzyme M methyltransferase: BKM01_06280; trimethylamine corrinoid protein: BKM01_01390, BKM01_09740.
Step 4: 2-(Methylthio)ethanesulfonate + Coenzyme B => Methane + Coenzyme M 7-mercaptoheptanoylthreonine-phosphate heterodisulfide. Reaction R04541 (BKM01_08085, BKM01_08105, BKM01_08090), as in step 7 of module M00567.
Step 5: Coenzyme M 7-mercaptoheptanoylthreonine-phosphate heterodisulfide => Coenzyme B. Reaction R11931 (BKM01_08625, BKM01_00870, BKM01_00865, BKM01_07030, BKM01_07040, BKM01_07035), as in step 8 of module M00567. Alternatively: Reaction R04540 (BKM01_08210, BKM01_08800, BKM01_08205), as in step 8 of module M00567. Alternatively: Reaction R11928 (BKM01_08625, BKM01_00870, BKM01_00865), as in step 8 of module M00567. Alternatively: Reaction R11943 (BKM01_08625, BKM01_00870, BKM01_00865), as in step 8 of module M00567. Alternatively: Reaction R11944 (BKM01_08625, BKM01_00870, BKM01_00865), as in step 8 of module M00567.

## Citrate cycle, first carbon oxidation, oxaloacetate => 2-oxoglutarate (module M00010, complete in this genome)
Step 1: Oxaloacetate + Acetyl-CoA <=> Citrate. Citrate + CoA <=> Acetyl-CoA + H2O + Oxaloacetate (R00351, EC 2.3.3.1, 2.3.3.3). Catalysed by citrate synthase: BKM01_07380; citrate (Re)-synthase: BKM01_07900.
Step 2: Citrate => Isocitrate. Citrate <=> cis-Aconitate + H2O (R01325, EC 4.2.1.3). Catalysed by aconitate hydratase: BKM01_07375. Then: Isocitrate <=> cis-Aconitate + H2O (R01900, EC 4.2.1.3). Catalysed by aconitate hydratase: BKM01_07375. Alternatively: Citrate <=> Isocitrate (R01324, EC 4.2.1.3). Catalysed by aconitate hydratase: BKM01_07375.
Step 3: Isocitrate <=> 2-Oxoglutarate. Isocitrate + NAD+ <=> 2-Oxoglutarate + CO2 + NADH + H+ (R00709, EC 1.1.1.41). Catalysed by isocitrate dehydrogenase (NAD+): BKM01_07905.

## Acetyl-CoA pathway, CO2 => acetyl-CoA (module M00422, complete in this genome)
Step 1: CO2 <=> CO. CO + H2O + 2 Oxidized ferredoxin <=> CO2 + 2 Reduced ferredoxin + 2 H+ (R07157, EC 1.2.7.4). Catalysed by anaerobic carbon-monoxide dehydrogenase, CODH/ACS complex subunit alpha: BKM01_03950; anaerobic carbon-monoxide dehydrogenase, CODH/ACS complex subunit epsilon: BKM01_03945.
Step 2: CO => Acetyl-CoA. Reaction R09096 (BKM01_03940, BKM01_03930, BKM01_03925), as in step 3 of module M00357. Alternatively: Acetyl-CoA + Tetrahydrosarcinapterin <=> CoA + 5-Methyl-H4SPT + CO (R10219). Catalysed by acetyl-CoA decarbonylase/synthase, CODH/ACS complex subunit beta: BKM01_03940; acetyl-CoA decarbonylase/synthase, CODH/ACS complex subunit delta: BKM01_03930; acetyl-CoA decarbonylase/synthase, CODH/ACS complex subunit gamma: BKM01_03925.

## Pentose phosphate pathway, archaea, fructose-6P => ribose-5P (module M00580, complete in this genome)
Step 1: D-Fructose 6-phosphate <=> D-arabino-Hex-3-ulose 6-phosphate. D-arabino-Hex-3-ulose 6-phosphate <=> D-Fructose 6-phosphate (R05339, EC 5.3.1.27). Catalysed by 6-phospho-3-hexuloisomerase: BKM01_00405; 3-hexulose-6-phosphate synthase / 6-phospho-3-hexuloisomerase: BKM01_03680.
Step 2: D-arabino-Hex-3-ulose 6-phosphate <=> D-Ribulose 5-phosphate. D-Ribulose 5-phosphate + Formaldehyde <=> D-arabino-Hex-3-ulose 6-phosphate (R05338, EC 4.1.2.43). Catalysed by bifunctional enzyme Fae/Hps: BKM01_06010; 3-hexulose-6-phosphate synthase / 6-phospho-3-hexuloisomerase: BKM01_03680.
Step 3: D-Ribulose 5-phosphate <=> D-Ribose 5-phosphate. D-Ribose 5-phosphate <=> D-Ribulose 5-phosphate (R01056, EC 5.3.1.6). Catalysed by ribose 5-phosphate isomerase A: BKM01_09175.

## CAM (Crassulacean acid metabolism), dark (module M00168, complete in this genome)
Step 1: Phosphoenolpyruvate + CO2 => Oxaloacetate. Orthophosphate + Oxaloacetate <=> H2O + Phosphoenolpyruvate + CO2 (R00345, EC 4.1.1.31). Catalysed by phosphoenolpyruvate carboxylase: BKM01_08340.
Step 2: Oxaloacetate <=> (S)-Malate. (S)-Malate + NAD+ <=> Oxaloacetate + NADH + H+ (R00342, EC 1.1.1.37). Catalysed by malate dehydrogenase: BKM01_04160.

## Reductive citrate cycle (Arnon-Buchanan cycle) (module M00173, partly present)
Step 1: Acetyl-CoA <=> Pyruvate. 2 Reduced ferredoxin + Acetyl-CoA + CO2 + 2 H+ <=> 2 Oxidized ferredoxin + Pyruvate + CoA (R01196, EC 1.2.7.1, 1.2.7.11). Catalysed by pyruvate ferredoxin oxidoreductase alpha subunit: porA (BKM01_06715); pyruvate ferredoxin oxidoreductase beta subunit: BKM01_06720; pyruvate ferredoxin oxidoreductase delta subunit: BKM01_06710; pyruvate ferredoxin oxidoreductase gamma subunit: BKM01_06705; 2-oxoglutarate/2-oxoacid ferredoxin oxidoreductase subunit alpha: BKM01_07715; 2-oxoglutarate/2-oxoacid ferredoxin oxidoreductase subunit beta: BKM01_07720.
Step 2: Pyruvate => Phosphoenolpyruvate. ATP + Pyruvate + H2O <=> AMP + Phosphoenolpyruvate + Orthophosphate (R00199, EC 2.7.9.2). Catalysed by pyruvate, water dikinase: BKM01_04850. Alternatively: ATP + Pyruvate + Orthophosphate <=> AMP + Phosphoenolpyruvate + Diphosphate (R00206, EC 2.7.9.1). Catalysed by pyruvate, orthophosphate dikinase: BKM01_08300.
Step 3: Phosphoenolpyruvate => Oxaloacetate. Reaction R00345 (BKM01_08340), as in step 1 of module M00168.
  Alternative to steps 2-3: Pyruvate => Oxaloacetate. ATP + Pyruvate + HCO3- <=> ADP + Orthophosphate + Oxaloacetate (R00344, EC 6.4.1.1). Catalysed by pyruvate carboxylase subunit A: BKM01_08155; pyruvate carboxylase subunit B: BKM01_08150.
Step 4: Oxaloacetate <=> (S)-Malate. Reaction R00342 (BKM01_04160), as in step 2 of module M00168.
Step 5: (S)-Malate <=> Fumarate. (S)-Malate <=> Fumarate + H2O (R01082, EC 4.2.1.2). Catalysed by fumarate hydratase subunit alpha: BKM01_03370; fumarate hydratase subunit beta: BKM01_03375.
Step 6: Fumarate <=> Succinate. Quinone + Succinate <=> Hydroquinone + Fumarate (R02164, EC 1.3.5.1). Catalysed by succinate dehydrogenase flavoprotein subunit: BKM01_09765; succinate dehydrogenase iron-sulfur subunit: BKM01_09760.
Step 7: Succinate <=> Succinyl-CoA. Reaction R00405. No gene is listed for this step.
Step 8: Succinyl-CoA <=> 2-Oxoglutarate. 2 Reduced ferredoxin + Succinyl-CoA + CO2 + 2 H+ <=> 2 Oxidized ferredoxin + 2-Oxoglutarate + CoA (R01197, EC 1.2.7.11, 1.2.7.3). Catalysed by 2-oxoglutarate/2-oxoacid ferredoxin oxidoreductase subunit alpha: BKM01_07715; 2-oxoglutarate/2-oxoacid ferredoxin oxidoreductase subunit beta: BKM01_07720.
Step 9: 2-Oxoglutarate <=> Isocitrate. Reaction R00267. No gene is listed for this step.
Step 10: Isocitrate => cis-Aconitate. Reaction R01900 (BKM01_07375), as in step 2 of module M00010.
Step 11: cis-Aconitate => Citrate. Reaction R01325 (BKM01_07375), as in step 2 of module M00010.
Step 12: Citrate => (3S)-Citryl-CoA. Reaction R01322. No gene is listed for this step.
Step 13: (3S)-Citryl-CoA => Oxaloacetate + Acetyl-CoA. Reaction R00354. No gene is listed for this step.

## Reductive pentose phosphate cycle (Calvin cycle) (module M00165, partly present)
Step 1: CO2 + D-Ribulose 1,5-bisphosphate => 3-Phospho-D-glycerate. D-Ribulose 1,5-bisphosphate + CO2 + H2O <=> 2 3-Phospho-D-glycerate (R00024, EC 4.1.1.39). Catalysed by ribulose-bisphosphate carboxylase large chain: BKM01_08765.
Step 2: 3-Phospho-D-glycerate <=> 3-Phospho-D-glyceroyl phosphate. Reaction R01512 (BKM01_01540), as in step 7 of module M00001.
Step 3: 3-Phospho-D-glyceroyl phosphate <=> D-Glyceraldehyde 3-phosphate. Reaction R01061 (BKM01_03985), as in step 6 of module M00001. Alternatively: Reaction R01063 (BKM01_03985), as in step 6 of module M00001.
Step 4: D-Glyceraldehyde 3-phosphate <=> Glycerone phosphate. Reaction R01015 (BKM01_06015), as in step 5 of module M00001.
Step 5: D-Glyceraldehyde 3-phosphate + Glycerone phosphate <=> D-Fructose 1,6-bisphosphate. Reaction R01068 (BKM01_05825, BKM01_06045, BKM01_09850), as in step 4 of module M00001.
Step 6: D-Fructose 1,6-bisphosphate => D-Fructose 6-phosphate. D-Fructose 1,6-bisphosphate + H2O <=> D-Fructose 6-phosphate + Orthophosphate (R00762, EC 3.1.3.11). Catalysed by fructose-1,6-bisphosphatase II: BKM01_01510.
Step 7: D-Fructose 6-phosphate + D-Glyceraldehyde 3-phosphate <=> D-Erythrose 4-phosphate + D-Xylulose 5-phosphate. Reaction R01067. No gene is listed for this step.
Step 8: D-Erythrose 4-phosphate + Glycerone phosphate => Sedoheptulose 1,7-bisphosphate. Sedoheptulose 1,7-bisphosphate <=> Glycerone phosphate + D-Erythrose 4-phosphate (R01829, EC 4.1.2.13). Catalysed by fructose-bisphosphate aldolase, class II: BKM01_05825.
Step 9: From the product of step 7: D-Erythrose 4-phosphate + D-Fructose 6-phosphate <=> Sedoheptulose 7-phosphate + D-Glyceraldehyde 3-phosphate. Reaction R08575. No gene is listed for this step.
Step 10: From the product of step 8: Sedoheptulose 1,7-bisphosphate => Sedoheptulose 7-phosphate. Reaction R01845. No gene is listed for this step.
Step 11: Sedoheptulose 7-phosphate + D-Glyceraldehyde 3-phosphate <=> D-Ribose 5-phosphate + D-Xylulose 5-phosphate. Reaction R01641. No gene is listed for this step.
Step 12: D-Ribose 5-phosphate <=> D-Ribulose 5-phosphate. Reaction R01056 (BKM01_09175), as in step 3 of module M00580.
Step 13: From the product of step 11: D-Xylulose 5-phosphate <=> D-Ribulose 5-phosphate. Reaction R01529. No gene is listed for this step.
Step 14: D-Ribulose 5-phosphate => D-Ribulose 1,5-bisphosphate. Reaction R01523. No gene is listed for this step.

## Serine biosynthesis, glycerate-3P => serine (module M00020, partly present)
Step 1: 3-Phospho-D-glycerate => 3-Phosphonooxypyruvate. 3-Phospho-D-glycerate + NAD+ <=> 3-Phosphonooxypyruvate + NADH + H+ (R01513, EC 1.1.1.95). Catalysed by D-3-phosphoglycerate dehydrogenase / 2-oxoglutarate reductase: BKM01_02240.
Step 2: 3-Phosphonooxypyruvate => O-Phospho-L-serine. Reaction R04173. No gene is listed for this step.
Step 3: O-Phospho-L-serine => L-Serine. O-Phospho-L-serine + H2O <=> L-Serine + Orthophosphate (R00582, EC 3.1.3.3). Catalysed by phosphoserine phosphatase: BKM01_09910.

## Further reactions
  Acetoacetyl-CoA <=> Acetyl-CoA. 2 Acetyl-CoA <=> CoA + Acetoacetyl-CoA (R00238, EC 2.3.1.9). Catalysed by acetyl-CoA C-acetyltransferase: BKM01_05645.
  D-Ribulose 1,5-bisphosphate => 2-Phosphoglycolate + 3-Phospho-D-glycerate. D-Ribulose 1,5-bisphosphate + Oxygen <=> 3-Phospho-D-glycerate + 2-Phosphoglycolate (R03140, EC 4.1.1.39). Catalysed by ribulose-bisphosphate carboxylase large chain: BKM01_08765.
  Glycine => L-Serine. 5,10-Methylenetetrahydrofolate + Glycine + H2O <=> Tetrahydrofolate + L-Serine (R00945, EC 2.1.2.1). Catalysed by glycine hydroxymethyltransferase: BKM01_00110.
  (S)-Malate <=> Pyruvate. (S)-Malate + NAD+ <=> Pyruvate + CO2 + NADH + H+ (R00214, EC 1.1.1.38). Catalysed by malate dehydrogenase (oxaloacetate-decarboxylating): BKM01_07365.
  10-Formyltetrahydrofolate => 5,10-Methenyltetrahydrofolate. 5,10-Methenyltetrahydrofolate + H2O <=> 10-Formyltetrahydrofolate + H+ (R01655, EC 3.5.4.9). Catalysed by methylenetetrahydrofolate dehydrogenase (NADP+) / methenyltetrahydrofolate cyclohydrolase: BKM01_00115.
  5,10-Methenyltetrahydrofolate => 5,10-Methylenetetrahydrofolate. 5,10-Methylenetetrahydrofolate + NADP+ <=> 5,10-Methenyltetrahydrofolate + NADPH (R01220, EC 1.5.1.5). Catalysed by methylenetetrahydrofolate dehydrogenase (NADP+) / methenyltetrahydrofolate cyclohydrolase: BKM01_00115.
  5,10-Methylenetetrahydrofolate => 5-Methyltetrahydrofolate. 5-Methyltetrahydrofolate + NAD+ <=> 5,10-Methylenetetrahydrofolate + NADH + H+ (R07168, EC 1.5.1.54). Catalysed by methylenetetrahydrofolate reductase (NADH): BKM01_00165.
  5-Methyltetrahydrofolate + CO => Acetyl-CoA + Tetrahydrofolate. Tetrahydrofolate + Acetyl-CoA <=> 5-Methyltetrahydrofolate + CoA + CO (R10243, EC 2.1.1.258, 2.3.1.169). Catalysed by acetyl-CoA decarbonylase/synthase, CODH/ACS complex subunit delta: BKM01_03930; acetyl-CoA decarbonylase/synthase, CODH/ACS complex subunit gamma: BKM01_03925.
  Methanol => 2-(Methylthio)ethanesulfonate. Methanol + Coenzyme M <=> 2-(Methylthio)ethanesulfonate + H2O (R09098, EC 2.1.1.246, 2.1.1.90). Catalysed by methanol---5-hydroxybenzimidazolylcobamide Co-methyltransferase: BKM01_04955, BKM01_04965; [methyl-Co(III) methanol/glycine betaine-specific corrinoid protein]:coenzyme M methyltransferase: BKM01_04990, BKM01_07580, BKM01_08935, BKM01_10485; methanol corrinoid protein: BKM01_04960, BKM01_04970.
  D-Ribose 5-phosphate <=> 5-Phospho-alpha-D-ribose 1-diphosphate. ATP + D-Ribose 5-phosphate <=> AMP + 5-Phospho-alpha-D-ribose 1-diphosphate (R01049, EC 2.7.6.1). Catalysed by ribose-phosphate pyrophosphokinase: BKM01_00345.
  (Z)-But-2-ene-1,2,3-tricarboxylate <=> (2S,3R)-3-Hydroxybutane-1,2,3-tricarboxylate. (2S,3R)-3-Hydroxybutane-1,2,3-tricarboxylate <=> (Z)-But-2-ene-1,2,3-tricarboxylate + H2O (R04425, EC 4.2.1.99). Catalysed by aconitate hydratase A / 2-methylisocitrate dehydratase: BKM01_07375.
  alpha-D-Glucose 6-phosphate <=> beta-D-Fructose 6-phosphate (R02740, EC 5.3.1.9). Catalysed by glucose-6-phosphate isomerase, archaeal: BKM01_00765.
  Formylmethanofuran => Formate. Formylmethanofuran + H2O <=> Formate + Methanofuran (R08060, EC 1.2.7.12). Catalysed by formylmethanofuran dehydrogenase subunit A: BKM01_03445; formylmethanofuran dehydrogenase subunit B: BKM01_03430, BKM01_08645; formylmethanofuran dehydrogenase subunit C: BKM01_03440; formylmethanofuran dehydrogenase subunit D: BKM01_03435, BKM01_08650; 4Fe-4S ferredoxin: BKM01_03450, BKM01_08620; 4Fe-4S ferredoxin: BKM01_08640; formylmethanofuran dehydrogenase subunit E: BKM01_03455, BKM01_07955.
  Links Coenzyme M + 5-Methyl-H4SPT and 2-(Methylthio)ethanesulfonate + Tetrahydrosarcinapterin. 5-Methyl-H4SPT + Coenzyme M + 2 Sodium cation(side 1) <=> Tetrahydrosarcinapterin + 2-(Methylthio)ethanesulfonate + 2 Sodium cation(side 2) (R12291, EC 7.2.1.4). Catalysed by tetrahydromethanopterin S-methyltransferase subunit A: BKM01_00895, BKM01_06960; tetrahydromethanopterin S-methyltransferase subunit B: BKM01_00900; tetrahydromethanopterin S-methyltransferase subunit C: BKM01_00905; tetrahydromethanopterin S-methyltransferase subunit D: BKM01_00910; tetrahydromethanopterin S-methyltransferase subunit E: BKM01_00915; tetrahydromethanopterin S-methyltransferase subunit F: BKM01_00890; tetrahydromethanopterin S-methyltransferase subunit G: BKM01_00885; tetrahydromethanopterin S-methyltransferase subunit H: BKM01_00880, BKM01_06965.
  Formaldehyde => 5,10-Methylenetetrahydromethanopterin. 5,6,7,8-Tetrahydromethanopterin + Formaldehyde <=> 5,10-Methylenetetrahydromethanopterin + H2O (R08058, EC 4.2.1.147). Catalysed by bifunctional enzyme Fae/Hps: BKM01_06010.

## Modules complete in this genome
  Methanogenesis, methanol => methane (M00356)
  Methanogenesis, acetate => methane (M00357)
  Citrate cycle, first carbon oxidation, oxaloacetate => 2-oxoglutarate (M00010)
  Glycolysis, core module involving three-carbon compounds (M00002)
  PRPP biosynthesis, ribose-5P => PRPP (M00005)
  Glycolysis (Embden-Meyerhof pathway), glucose => pyruvate (M00001)
  Acetyl-CoA pathway, CO2 => acetyl-CoA (M00422)
  Methanogenesis, methylamine/dimethylamine/trimethylamine => methane (M00563)
  Methanogenesis, CO2 => methane (M00567)
  Pentose phosphate pathway, archaea, fructose-6P => ribose-5P (M00580)
  CAM (Crassulacean acid metabolism), dark (M00168)
  Pyruvate oxidation, pyruvate => acetyl-CoA (M00307)
